# Glyoxylate and dicarboxylate metabolism - Pantoea vagans FDAARGOS_160
KEGG pathway pagg00630
Organism: Pantoea vagans FDAARGOS_160 (Prokaryotes > Bacteria > Enterobacteria > Pantoea)
Derived from the reference map by orthology, which does not show that the pathway is active here.
Class: Metabolism > Carbohydrate metabolism

Glyoxylate cycle (module M00012, complete in this genome):
(1) Acetyl-CoA + Oxaloacetate <=> Citrate. Citrate + CoA <=> Acetyl-CoA + H2O + Oxaloacetate (R00351, EC 2.3.3.1). Catalysed by citrate synthase: gltA (AL522_10035).
(2) Citrate <=> cis-Aconitate. Citrate <=> cis-Aconitate + H2O (R01325, EC 4.2.1.3). Catalysed by aconitate hydratase: acnA (AL522_14690); aconitate hydratase 2 / 2-methylisocitrate dehydratase: acnB (AL522_07740).
(3) cis-Aconitate <=> Isocitrate. Isocitrate <=> cis-Aconitate + H2O (R01900, EC 4.2.1.3). Catalysed by aconitate hydratase: acnA; aconitate hydratase 2 / 2-methylisocitrate dehydratase: acnB.
(4) Isocitrate => Glyoxylate. Isocitrate <=> Succinate + Glyoxylate (R00479, EC 4.1.3.1). Catalysed by isocitrate/methylisocitrate lyase: AL522_05570.
(5) Acetyl-CoA + Glyoxylate <=> (S)-Malate. (S)-Malate + CoA <=> Acetyl-CoA + H2O + Glyoxylate (R00472, EC 2.3.3.9). Catalysed by malate synthase: AL522_05565.
(6) (S)-Malate <=> Oxaloacetate. (S)-Malate + NAD+ <=> Oxaloacetate + NADH + H+ (R00342, EC 1.1.1.37). Catalysed by malate dehydrogenase: AL522_21200.

Further reactions:
  2-Phosphoglycolate => Glycolate. 2-Phosphoglycolate + H2O <=> Glycolate + Orthophosphate (R01334, EC 3.1.3.18). Catalysed by phosphoglycolate phosphatase: AL522_21815.
  Hydrogen peroxide => Oxygen. 2 Hydrogen peroxide <=> Oxygen + 2 H2O (R00009, EC 1.11.1.6). Catalysed by catalase: AL522_13275.
  Glycine => L-Serine. 5,10-Methylenetetrahydrofolate + Glycine + H2O <=> Tetrahydrofolate + L-Serine (R00945, EC 2.1.2.1). Catalysed by glycine hydroxymethyltransferase: AL522_18530.
  Hydroxypyruvate => D-Glycerate. D-Glycerate + NAD+ <=> Hydroxypyruvate + NADH + H+ (R01388, EC 1.1.1.29, 1.1.1.81). Catalysed by glycerate dehydrogenase: AL522_02480; glyoxylate/hydroxypyruvate/2-ketogluconate reductase: AL522_04610; glyoxylate/hydroxypyruvate reductase: AL522_16325, AL522_12285.
  Hydroxypyruvate => D-Glycerate. D-Glycerate + NADP+ <=> Hydroxypyruvate + NADPH + H+ (R01392, EC 1.1.1.79, 1.1.1.81). Catalysed by glyoxylate/hydroxypyruvate/2-ketogluconate reductase: AL522_04610; glyoxylate/hydroxypyruvate reductase: AL522_16325, AL522_12285.
  Glycine => Ammonia. Glycine + Tetrahydrofolate + NAD+ <=> 5,10-Methylenetetrahydrofolate + Ammonia + CO2 + NADH + H+ (R01221, EC 1.4.1.27). Catalysed by glycine cleavage system P protein (glycine dehydrogenase): AL522_19795; dihydrolipoyl dehydrogenase: lpdA (AL522_07705); glycine cleavage system T protein (aminomethyltransferase): gcvT (AL522_19805); glycine cleavage system H protein: gcvH (AL522_19800).
  Formate <=> CO2. Formate + NAD+ <=> H+ + CO2 + NADH (R00519, EC 1.17.1.9). Catalysed by formate dehydrogenase major subunit: AL522_02185; formate dehydrogenase iron-sulfur subunit: fdxH (AL522_04780); formate dehydrogenase subunit gamma: AL522_04775.
  Glycolaldehyde <=> Glycolate. Glycolaldehyde + NAD+ + H2O <=> Glycolate + NADH + H+ (R01333, EC 1.2.1.21). Catalysed by lactaldehyde dehydrogenase / glycolaldehyde dehydrogenase: AL522_14265.
  Glycolate <=> Glyoxylate. Glycolate + NADP+ <=> Glyoxylate + NADPH + H+ (R00465, EC 1.1.1.79). Catalysed by glyoxylate/hydroxypyruvate/2-ketogluconate reductase: AL522_04610; glyoxylate/hydroxypyruvate reductase: AL522_16325, AL522_12285.
  Glycolate <=> Glyoxylate. Glycolate + NAD+ <=> Glyoxylate + NADH + H+ (R00717, EC 1.1.1.29). Catalysed by glycerate dehydrogenase: AL522_02480.
  L-Glutamate => L-Glutamine. ATP + L-Glutamate + Ammonia <=> ADP + Orthophosphate + L-Glutamine (R00253, EC 6.3.1.2). Catalysed by glutamine synthetase: glnA (AL522_04255).
  D-Glycerate <=> 2-Hydroxy-3-oxopropanoate. D-Glycerate + NAD+ <=> 2-Hydroxy-3-oxopropanoate + NADH + H+ (R01745, EC 1.1.1.60). Catalysed by 2-hydroxy-3-oxopropionate reductase: AL522_19430.
  D-Glycerate <=> 2-Hydroxy-3-oxopropanoate. D-Glycerate + NADP+ <=> 2-Hydroxy-3-oxopropanoate + NADPH + H+ (R01747, EC 1.1.1.60). Catalysed by 2-hydroxy-3-oxopropionate reductase: AL522_19430.
  D-Glycerate => 2-Phospho-D-glycerate. D-Glycerate + ATP <=> 2-Phospho-D-glycerate + ADP (R08572, EC 2.7.1.165). Catalysed by glycerate 2-kinase: AL522_19425.
  Acetate => Acetyl-CoA. ATP + Acetate + CoA <=> AMP + Diphosphate + Acetyl-CoA (R00235, EC 6.2.1.1). Catalysed by acetyl-CoA synthetase: acs (AL522_05870).
  4-Hydroxy-2-oxoglutarate <=> Pyruvate + Glyoxylate (R00470, EC 4.1.3.42). Catalysed by 2-dehydro-3-deoxyphosphogluconate aldolase / (4S)-4-hydroxy-2-oxoglutarate aldolase: AL522_15405.
  N-Formylderivatives => Formate. N-Formyl-L-glutamate + H2O <=> Formate + L-Glutamate (R00525, EC 3.5.1.68). Catalysed by N-formylglutamate deformylase: hutG (AL522_10555).
  N-Formylderivatives => Formate. 10-Formyltetrahydrofolate + H2O <=> Formate + Tetrahydrofolate (R00944, EC 3.5.1.10). Catalysed by formyltetrahydrofolate deformylase: purU (AL522_14920).
  Ethylene glycol <=> Glycolaldehyde. Ethylene glycol + NAD+ <=> Glycolaldehyde + NADH + H+ (R01781, EC 1.1.1.77). Catalysed by lactaldehyde reductase: AL522_02455.
  meso-Tartaric acid <=> 2-Hydroxy-3-oxosuccinate. meso-Tartaric acid + NAD+ <=> 2-Hydroxy-3-oxosuccinate + NADH + H+ (R02545, EC 1.1.1.93). Catalysed by tartrate dehydrogenase/decarboxylase / D-malate dehydrogenase: AL522_06070.
  (R,R)-Tartaric acid <=> 2-Hydroxy-3-oxosuccinate. (R,R)-Tartaric acid + NAD+ <=> 2-Hydroxy-3-oxosuccinate + NADH + H+ (R06180, EC 1.1.1.93). Catalysed by tartrate dehydrogenase/decarboxylase / D-malate dehydrogenase: AL522_06070.

Modules complete in this genome:
  Glyoxylate cycle (M00012)
  Glycine cleavage system (M00621)
